Organism: Homo sapiens
Location: Cell membrane; Cytoplasm; Peripheral membrane protein; cytosol; Peripheral membrane protein (Potential); Cell junction; synapse; Cell projection; synaptosome (Potential); ruffle membrane
General function: Involved in calcium ion binding
Specific function: Functions as a calcium- and DAG-regulated nucleotide exchange factor specifically activating Rap through the exchange of bound GDP for GTP. May also activates other GTPases such as RRAS, RRAS2, NRAS, KRAS but not HRAS. Functions in aggregation of platelets and adhesion of T-lymphocytes and neutrophils probably through inside-out integrin activation. May function in the muscarinic acetylcholine receptor M1/CHRM1 signaling pathway
Domains: C1_1 (PF00130), RasGEF (PF00617), RasGEF_N (PF00618)

Associated metabolites:
Calcium; Guanosine triphosphate; DG(14:0/14:0/0:0); DG(14:0/14:1(9Z)/0:0); DG(14:0/15:0/0:0); DG(14:0/16:0/0:0); DG(14:0/16:1(9Z)/0:0); DG(14:0/18:0/0:0); DG(14:0/18:1(11Z)/0:0); DG(14:0/18:1(9Z)/0:0); DG(14:0/18:2(9Z,12Z)/0:0); DG(14:0/18:3(6Z,9Z,12Z)/0:0); DG(14:0/18:3(9Z,12Z,15Z)/0:0); DG(14:0/18:4(6Z,9Z,12Z,15Z)/0:0); DG(14:0/20:0/0:0); DG(14:0/20:1(11Z)/0:0); DG(14:0/20:2(11Z,14Z)/0:0); DG(14:0/20:3(5Z,8Z,11Z)/0:0); DG(14:0/20:3(8Z,11Z,14Z)/0:0); DG(14:0/20:4(5Z,8Z,11Z,14Z)/0:0); DG(14:0/20:4(8Z,11Z,14Z,17Z)/0:0); DG(14:0/20:5(5Z,8Z,11Z,14Z,17Z)/0:0); DG(14:0/22:0/0:0); DG(14:0/22:1(13Z)/0:0); DG(14:0/22:2(13Z,16Z)/0:0); DG(14:0/22:4(7Z,10Z,13Z,16Z)/0:0); DG(14:0/22:5(4Z,7Z,10Z,13Z,16Z)/0:0); DG(14:0/22:5(7Z,10Z,13Z,16Z,19Z)/0:0); DG(14:0/22:6(4Z,7Z,10Z,13Z,16Z,19Z)/0:0); DG(14:0/24:0/0:0); DG(14:0/24:1(15Z)/0:0); DG(14:1(9Z)/14:0/0:0); DG(14:1(9Z)/14:1(9Z)/0:0); DG(14:1(9Z)/15:0/0:0); DG(14:1(9Z)/16:0/0:0); DG(14:1(9Z)/16:1(9Z)/0:0); DG(14:1(9Z)/18:0/0:0); DG(14:1(9Z)/18:1(11Z)/0:0); DG(14:1(9Z)/18:1(9Z)/0:0); DG(14:1(9Z)/18:2(9Z,12Z)/0:0); DG(14:1(9Z)/18:3(6Z,9Z,12Z)/0:0); DG(14:1(9Z)/18:3(9Z,12Z,15Z)/0:0); DG(14:1(9Z)/18:4(6Z,9Z,12Z,15Z)/0:0); DG(14:1(9Z)/20:0/0:0); DG(14:1(9Z)/20:1(11Z)/0:0); DG(14:1(9Z)/20:2(11Z,14Z)/0:0); DG(14:1(9Z)/20:3(5Z,8Z,11Z)/0:0); DG(14:1(9Z)/20:3(8Z,11Z,14Z)/0:0); DG(14:1(9Z)/20:4(5Z,8Z,11Z,14Z)/0:0); DG(14:1(9Z)/20:4(8Z,11Z,14Z,17Z)/0:0); DG(14:1(9Z)/20:5(5Z,8Z,11Z,14Z,17Z)/0:0); DG(14:1(9Z)/22:0/0:0); DG(14:1(9Z)/22:1(13Z)/0:0); DG(14:1(9Z)/22:2(13Z,16Z)/0:0); DG(14:1(9Z)/22:4(7Z,10Z,13Z,16Z)/0:0); DG(14:1(9Z)/22:5(4Z,7Z,10Z,13Z,16Z)/0:0); DG(14:1(9Z)/22:5(7Z,10Z,13Z,16Z,19Z)/0:0); DG(14:1(9Z)/22:6(4Z,7Z,10Z,13Z,16Z,19Z)/0:0); DG(14:1(9Z)/24:0/0:0); DG(14:1(9Z)/24:1(15Z)/0:0); DG(15:0/14:0/0:0); DG(15:0/14:1(9Z)/0:0); DG(15:0/15:0/0:0); DG(15:0/16:0/0:0); DG(15:0/16:1(9Z)/0:0); DG(15:0/18:0/0:0); DG(15:0/18:1(11Z)/0:0); DG(15:0/18:1(9Z)/0:0); DG(15:0/18:2(9Z,12Z)/0:0); DG(15:0/18:3(6Z,9Z,12Z)/0:0); DG(15:0/18:3(9Z,12Z,15Z)/0:0); DG(15:0/18:4(6Z,9Z,12Z,15Z)/0:0); DG(15:0/20:0/0:0); DG(15:0/20:1(11Z)/0:0); DG(15:0/20:2(11Z,14Z)/0:0); DG(15:0/20:3(5Z,8Z,11Z)/0:0); DG(15:0/20:3(8Z,11Z,14Z)/0:0); DG(15:0/20:4(5Z,8Z,11Z,14Z)/0:0); DG(15:0/20:4(8Z,11Z,14Z,17Z)/0:0); DG(15:0/20:5(5Z,8Z,11Z,14Z,17Z)/0:0); DG(15:0/22:0/0:0); DG(15:0/22:1(13Z)/0:0); DG(15:0/22:2(13Z,16Z)/0:0); DG(15:0/22:4(7Z,10Z,13Z,16Z)/0:0); DG(15:0/22:5(4Z,7Z,10Z,13Z,16Z)/0:0); DG(15:0/22:5(7Z,10Z,13Z,16Z,19Z)/0:0); DG(15:0/22:6(4Z,7Z,10Z,13Z,16Z,19Z)/0:0); DG(15:0/24:0/0:0); DG(15:0/24:1(15Z)/0:0); DG(16:0/14:0/0:0); DG(16:0/14:1(9Z)/0:0); DG(16:0/15:0/0:0); DG(16:0/16:0/0:0); DG(16:0/16:1(9Z)/0:0); DG(16:0/18:0/0:0); DG(16:0/18:1(11Z)/0:0); DG(16:0/18:1(9Z)/0:0); DG(16:0/18:2(9Z,12Z)/0:0); DG(16:0/18:3(6Z,9Z,12Z)/0:0); DG(16:0/18:3(9Z,12Z,15Z)/0:0); DG(16:0/18:4(6Z,9Z,12Z,15Z)/0:0); DG(16:0/20:0/0:0); DG(16:0/20:1(11Z)/0:0); DG(16:0/20:2(11Z,14Z)/0:0); DG(16:0/20:3(5Z,8Z,11Z)/0:0); DG(16:0/20:3(8Z,11Z,14Z)/0:0); DG(16:0/20:4(5Z,8Z,11Z,14Z)/0:0); DG(16:0/20:4(8Z,11Z,14Z,17Z)/0:0); DG(16:0/20:5(5Z,8Z,11Z,14Z,17Z)/0:0); DG(16:0/22:0/0:0); DG(16:0/22:1(13Z)/0:0); DG(16:0/22:2(13Z,16Z)/0:0); DG(16:0/22:4(7Z,10Z,13Z,16Z)/0:0); DG(16:0/22:5(4Z,7Z,10Z,13Z,16Z)/0:0); DG(16:0/22:5(7Z,10Z,13Z,16Z,19Z)/0:0); DG(16:0/22:6(4Z,7Z,10Z,13Z,16Z,19Z)/0:0); DG(16:0/24:0/0:0); DG(16:0/24:1(15Z)/0:0); DG(16:1(9Z)/14:0/0:0); DG(16:1(9Z)/14:1(9Z)/0:0); DG(16:1(9Z)/15:0/0:0); DG(16:1(9Z)/16:0/0:0); DG(16:1(9Z)/16:1(9Z)/0:0); DG(16:1(9Z)/18:0/0:0); DG(16:1(9Z)/18:1(11Z)/0:0); DG(16:1(9Z)/18:1(9Z)/0:0); DG(16:1(9Z)/18:2(9Z,12Z)/0:0); DG(16:1(9Z)/18:3(6Z,9Z,12Z)/0:0); DG(16:1(9Z)/18:3(9Z,12Z,15Z)/0:0); DG(16:1(9Z)/18:4(6Z,9Z,12Z,15Z)/0:0); DG(16:1(9Z)/20:0/0:0); DG(16:1(9Z)/20:1(11Z)/0:0); DG(16:1(9Z)/20:2(11Z,14Z)/0:0); DG(16:1(9Z)/20:3(5Z,8Z,11Z)/0:0); DG(16:1(9Z)/20:3(8Z,11Z,14Z)/0:0); DG(16:1(9Z)/20:4(5Z,8Z,11Z,14Z)/0:0); DG(16:1(9Z)/20:4(8Z,11Z,14Z,17Z)/0:0); DG(16:1(9Z)/20:5(5Z,8Z,11Z,14Z,17Z)/0:0); DG(16:1(9Z)/22:0/0:0); DG(16:1(9Z)/22:1(13Z)/0:0); DG(16:1(9Z)/22:2(13Z,16Z)/0:0); DG(16:1(9Z)/22:4(7Z,10Z,13Z,16Z)/0:0); DG(16:1(9Z)/22:5(4Z,7Z,10Z,13Z,16Z)/0:0); DG(16:1(9Z)/22:5(7Z,10Z,13Z,16Z,19Z)/0:0); DG(16:1(9Z)/22:6(4Z,7Z,10Z,13Z,16Z,19Z)/0:0); DG(16:1(9Z)/24:0/0:0); DG(16:1(9Z)/24:1(15Z)/0:0); DG(18:0/14:0/0:0); DG(18:0/14:1(9Z)/0:0); DG(18:0/15:0/0:0); DG(18:0/16:0/0:0); DG(18:0/16:1(9Z)/0:0); DG(18:0/18:0/0:0); DG(18:0/18:1(11Z)/0:0); DG(18:0/18:1(9Z)/0:0); DG(18:0/18:2(9Z,12Z)/0:0); DG(18:0/18:3(6Z,9Z,12Z)/0:0); DG(18:0/18:3(9Z,12Z,15Z)/0:0); DG(18:0/18:4(6Z,9Z,12Z,15Z)/0:0); DG(18:0/20:0/0:0); DG(18:0/20:1(11Z)/0:0); DG(18:0/20:2(11Z,14Z)/0:0); DG(18:0/20:3(5Z,8Z,11Z)/0:0); DG(18:0/20:3(8Z,11Z,14Z)/0:0); DG(18:0/20:4(5Z,8Z,11Z,14Z)/0:0); DG(18:0/20:4(8Z,11Z,14Z,17Z)/0:0); DG(18:0/20:5(5Z,8Z,11Z,14Z,17Z)/0:0); DG(18:0/22:0/0:0); DG(18:0/22:1(13Z)/0:0); DG(18:0/22:2(13Z,16Z)/0:0); DG(18:0/22:4(7Z,10Z,13Z,16Z)/0:0); DG(18:0/22:5(4Z,7Z,10Z,13Z,16Z)/0:0); DG(18:0/22:5(7Z,10Z,13Z,16Z,19Z)/0:0); DG(18:0/22:6(4Z,7Z,10Z,13Z,16Z,19Z)/0:0); DG(18:0/24:0/0:0); DG(18:0/24:1(15Z)/0:0); DG(18:1(11Z)/14:0/0:0); DG(18:1(11Z)/14:1(9Z)/0:0); DG(18:1(11Z)/15:0/0:0); DG(18:1(11Z)/16:0/0:0); DG(18:1(11Z)/16:1(9Z)/0:0); DG(18:1(11Z)/18:0/0:0); DG(18:1(11Z)/18:1(11Z)/0:0); DG(18:1(11Z)/18:1(9Z)/0:0); DG(18:1(11Z)/18:2(9Z,12Z)/0:0); DG(18:1(11Z)/18:3(6Z,9Z,12Z)/0:0); DG(18:1(11Z)/18:3(9Z,12Z,15Z)/0:0); DG(18:1(11Z)/18:4(6Z,9Z,12Z,15Z)/0:0); DG(18:1(11Z)/20:0/0:0); DG(18:1(11Z)/20:1(11Z)/0:0); DG(18:1(11Z)/20:2(11Z,14Z)/0:0); DG(18:1(11Z)/20:3(5Z,8Z,11Z)/0:0); DG(18:1(11Z)/20:3(8Z,11Z,14Z)/0:0); DG(18:1(11Z)/20:4(5Z,8Z,11Z,14Z)/0:0); DG(18:1(11Z)/20:4(8Z,11Z,14Z,17Z)/0:0); DG(18:1(11Z)/20:5(5Z,8Z,11Z,14Z,17Z)/0:0); DG(18:1(11Z)/22:0/0:0); DG(18:1(11Z)/22:1(13Z)/0:0); DG(18:1(11Z)/22:2(13Z,16Z)/0:0); DG(18:1(11Z)/22:4(7Z,10Z,13Z,16Z)/0:0); DG(18:1(11Z)/22:5(4Z,7Z,10Z,13Z,16Z)/0:0); DG(18:1(11Z)/22:5(7Z,10Z,13Z,16Z,19Z)/0:0); DG(18:1(11Z)/22:6(4Z,7Z,10Z,13Z,16Z,19Z)/0:0); DG(18:1(11Z)/24:0/0:0); DG(18:1(11Z)/24:1(15Z)/0:0); DG(18:1(9Z)/14:0/0:0); DG(18:1(9Z)/14:1(9Z)/0:0); DG(18:1(9Z)/15:0/0:0); DG(18:1(9Z)/16:0/0:0); DG(18:1(9Z)/16:1(9Z)/0:0); DG(18:1(9Z)/18:0/0:0); DG(18:1(9Z)/18:1(11Z)/0:0); DG(18:1(9Z)/18:1(9Z)/0:0); DG(18:1(9Z)/18:2(9Z,12Z)/0:0); DG(18:1(9Z)/18:3(6Z,9Z,12Z)/0:0); DG(18:1(9Z)/18:3(9Z,12Z,15Z)/0:0); DG(18:1(9Z)/18:4(6Z,9Z,12Z,15Z)/0:0); DG(18:1(9Z)/20:0/0:0); DG(18:1(9Z)/20:1(11Z)/0:0); DG(18:1(9Z)/20:2(11Z,14Z)/0:0); DG(18:1(9Z)/20:3(5Z,8Z,11Z)/0:0); DG(18:1(9Z)/20:3(8Z,11Z,14Z)/0:0); DG(18:1(9Z)/20:4(5Z,8Z,11Z,14Z)/0:0); DG(18:1(9Z)/20:4(8Z,11Z,14Z,17Z)/0:0); DG(18:1(9Z)/20:5(5Z,8Z,11Z,14Z,17Z)/0:0); DG(18:1(9Z)/22:0/0:0); DG(18:1(9Z)/22:1(13Z)/0:0); DG(18:1(9Z)/22:2(13Z,16Z)/0:0); DG(18:1(9Z)/22:4(7Z,10Z,13Z,16Z)/0:0); DG(18:1(9Z)/22:5(4Z,7Z,10Z,13Z,16Z)/0:0); DG(18:1(9Z)/22:5(7Z,10Z,13Z,16Z,19Z)/0:0); DG(18:1(9Z)/22:6(4Z,7Z,10Z,13Z,16Z,19Z)/0:0); DG(18:1(9Z)/24:0/0:0); DG(18:1(9Z)/24:1(15Z)/0:0); DG(18:2(9Z,12Z)/14:0/0:0); DG(18:2(9Z,12Z)/14:1(9Z)/0:0); DG(18:2(9Z,12Z)/15:0/0:0); DG(18:2(9Z,12Z)/16:0/0:0); DG(18:2(9Z,12Z)/16:1(9Z)/0:0); DG(18:2(9Z,12Z)/18:0/0:0); DG(18:2(9Z,12Z)/18:1(11Z)/0:0); DG(18:2(9Z,12Z)/18:1(9Z)/0:0); DG(18:2(9Z,12Z)/18:2(9Z,12Z)/0:0); DG(18:2(9Z,12Z)/18:3(6Z,9Z,12Z)/0:0); DG(18:2(9Z,12Z)/18:3(9Z,12Z,15Z)/0:0); DG(18:2(9Z,12Z)/18:4(6Z,9Z,12Z,15Z)/0:0); DG(18:2(9Z,12Z)/20:0/0:0); DG(18:2(9Z,12Z)/20:1(11Z)/0:0); DG(18:2(9Z,12Z)/20:2(11Z,14Z)/0:0); DG(18:2(9Z,12Z)/20:3(5Z,8Z,11Z)/0:0); DG(18:2(9Z,12Z)/20:3(8Z,11Z,14Z)/0:0); DG(18:2(9Z,12Z)/20:4(5Z,8Z,11Z,14Z)/0:0); DG(18:2(9Z,12Z)/20:4(8Z,11Z,14Z,17Z)/0:0); DG(18:2(9Z,12Z)/20:5(5Z,8Z,11Z,14Z,17Z)/0:0); DG(18:2(9Z,12Z)/22:0/0:0); DG(18:2(9Z,12Z)/22:1(13Z)/0:0); DG(18:2(9Z,12Z)/22:2(13Z,16Z)/0:0); DG(18:2(9Z,12Z)/22:4(7Z,10Z,13Z,16Z)/0:0); DG(18:2(9Z,12Z)/22:5(4Z,7Z,10Z,13Z,16Z)/0:0); DG(18:2(9Z,12Z)/22:5(7Z,10Z,13Z,16Z,19Z)/0:0); DG(18:2(9Z,12Z)/22:6(4Z,7Z,10Z,13Z,16Z,19Z)/0:0); DG(18:2(9Z,12Z)/24:0/0:0); DG(18:2(9Z,12Z)/24:1(15Z)/0:0); DG(18:3(6Z,9Z,12Z)/14:0/0:0); DG(18:3(6Z,9Z,12Z)/14:1(9Z)/0:0); DG(18:3(6Z,9Z,12Z)/15:0/0:0); DG(18:3(6Z,9Z,12Z)/16:0/0:0); DG(18:3(6Z,9Z,12Z)/16:1(9Z)/0:0); DG(18:3(6Z,9Z,12Z)/18:0/0:0); DG(18:3(6Z,9Z,12Z)/18:1(11Z)/0:0); DG(18:3(6Z,9Z,12Z)/18:1(9Z)/0:0); DG(18:3(6Z,9Z,12Z)/18:2(9Z,12Z)/0:0); DG(18:3(6Z,9Z,12Z)/18:3(6Z,9Z,12Z)/0:0); DG(18:3(6Z,9Z,12Z)/18:3(9Z,12Z,15Z)/0:0); DG(18:3(6Z,9Z,12Z)/18:4(6Z,9Z,12Z,15Z)/0:0); DG(18:3(6Z,9Z,12Z)/20:0/0:0); DG(18:3(6Z,9Z,12Z)/20:1(11Z)/0:0); DG(18:3(6Z,9Z,12Z)/20:2(11Z,14Z)/0:0); DG(18:3(6Z,9Z,12Z)/20:3(5Z,8Z,11Z)/0:0); DG(18:3(6Z,9Z,12Z)/20:3(8Z,11Z,14Z)/0:0); DG(18:3(6Z,9Z,12Z)/20:4(5Z,8Z,11Z,14Z)/0:0); DG(18:3(6Z,9Z,12Z)/20:4(8Z,11Z,14Z,17Z)/0:0); DG(18:3(6Z,9Z,12Z)/20:5(5Z,8Z,11Z,14Z,17Z)/0:0); DG(18:3(6Z,9Z,12Z)/22:0/0:0); DG(18:3(6Z,9Z,12Z)/22:1(13Z)/0:0); DG(18:3(6Z,9Z,12Z)/22:2(13Z,16Z)/0:0); DG(18:3(6Z,9Z,12Z)/22:4(7Z,10Z,13Z,16Z)/0:0); DG(18:3(6Z,9Z,12Z)/22:5(4Z,7Z,10Z,13Z,16Z)/0:0); DG(18:3(6Z,9Z,12Z)/22:5(7Z,10Z,13Z,16Z,19Z)/0:0); DG(18:3(6Z,9Z,12Z)/22:6(4Z,7Z,10Z,13Z,16Z,19Z)/0:0); DG(18:3(6Z,9Z,12Z)/24:0/0:0); DG(18:3(6Z,9Z,12Z)/24:1(15Z)/0:0); DG(18:3(9Z,12Z,15Z)/14:0/0:0); DG(18:3(9Z,12Z,15Z)/14:1(9Z)/0:0); DG(18:3(9Z,12Z,15Z)/15:0/0:0); DG(18:3(9Z,12Z,15Z)/16:0/0:0); DG(18:3(9Z,12Z,15Z)/16:1(9Z)/0:0); DG(18:3(9Z,12Z,15Z)/18:0/0:0); DG(18:3(9Z,12Z,15Z)/18:1(11Z)/0:0); DG(18:3(9Z,12Z,15Z)/18:1(9Z)/0:0); DG(18:3(9Z,12Z,15Z)/18:2(9Z,12Z)/0:0); DG(18:3(9Z,12Z,15Z)/18:3(6Z,9Z,12Z)/0:0); DG(18:3(9Z,12Z,15Z)/18:3(9Z,12Z,15Z)/0:0); DG(18:3(9Z,12Z,15Z)/18:4(6Z,9Z,12Z,15Z)/0:0); DG(18:3(9Z,12Z,15Z)/20:0/0:0); DG(18:3(9Z,12Z,15Z)/20:1(11Z)/0:0); DG(18:3(9Z,12Z,15Z)/20:2(11Z,14Z)/0:0); DG(18:3(9Z,12Z,15Z)/20:3(5Z,8Z,11Z)/0:0); DG(18:3(9Z,12Z,15Z)/20:3(8Z,11Z,14Z)/0:0); DG(18:3(9Z,12Z,15Z)/20:4(5Z,8Z,11Z,14Z)/0:0); DG(18:3(9Z,12Z,15Z)/20:4(8Z,11Z,14Z,17Z)/0:0); DG(18:3(9Z,12Z,15Z)/20:5(5Z,8Z,11Z,14Z,17Z)/0:0); DG(18:3(9Z,12Z,15Z)/22:0/0:0); DG(18:3(9Z,12Z,15Z)/22:1(13Z)/0:0); DG(18:3(9Z,12Z,15Z)/22:2(13Z,16Z)/0:0); DG(18:3(9Z,12Z,15Z)/22:4(7Z,10Z,13Z,16Z)/0:0); DG(18:3(9Z,12Z,15Z)/22:5(4Z,7Z,10Z,13Z,16Z)/0:0); DG(18:3(9Z,12Z,15Z)/22:5(7Z,10Z,13Z,16Z,19Z)/0:0); DG(18:3(9Z,12Z,15Z)/22:6(4Z,7Z,10Z,13Z,16Z,19Z)/0:0); DG(18:3(9Z,12Z,15Z)/24:0/0:0); DG(18:3(9Z,12Z,15Z)/24:1(15Z)/0:0); DG(18:4(6Z,9Z,12Z,15Z)/14:0/0:0); DG(18:4(6Z,9Z,12Z,15Z)/14:1(9Z)/0:0); DG(18:4(6Z,9Z,12Z,15Z)/15:0/0:0); DG(18:4(6Z,9Z,12Z,15Z)/16:0/0:0); DG(18:4(6Z,9Z,12Z,15Z)/16:1(9Z)/0:0); DG(18:4(6Z,9Z,12Z,15Z)/18:0/0:0); DG(18:4(6Z,9Z,12Z,15Z)/18:1(11Z)/0:0); DG(18:4(6Z,9Z,12Z,15Z)/18:1(9Z)/0:0); DG(18:4(6Z,9Z,12Z,15Z)/18:2(9Z,12Z)/0:0); DG(18:4(6Z,9Z,12Z,15Z)/18:3(6Z,9Z,12Z)/0:0); DG(18:4(6Z,9Z,12Z,15Z)/18:3(9Z,12Z,15Z)/0:0); DG(18:4(6Z,9Z,12Z,15Z)/18:4(6Z,9Z,12Z,15Z)/0:0); DG(18:4(6Z,9Z,12Z,15Z)/20:0/0:0); DG(18:4(6Z,9Z,12Z,15Z)/20:1(11Z)/0:0); DG(18:4(6Z,9Z,12Z,15Z)/20:2(11Z,14Z)/0:0); DG(18:4(6Z,9Z,12Z,15Z)/20:3(5Z,8Z,11Z)/0:0); DG(18:4(6Z,9Z,12Z,15Z)/20:3(8Z,11Z,14Z)/0:0); DG(18:4(6Z,9Z,12Z,15Z)/20:4(5Z,8Z,11Z,14Z)/0:0); DG(18:4(6Z,9Z,12Z,15Z)/20:4(8Z,11Z,14Z,17Z)/0:0); DG(18:4(6Z,9Z,12Z,15Z)/20:5(5Z,8Z,11Z,14Z,17Z)/0:0); DG(18:4(6Z,9Z,12Z,15Z)/22:0/0:0); DG(18:4(6Z,9Z,12Z,15Z)/22:1(13Z)/0:0); DG(18:4(6Z,9Z,12Z,15Z)/22:2(13Z,16Z)/0:0); DG(18:4(6Z,9Z,12Z,15Z)/22:4(7Z,10Z,13Z,16Z)/0:0); DG(18:4(6Z,9Z,12Z,15Z)/22:5(4Z,7Z,10Z,13Z,16Z)/0:0); DG(18:4(6Z,9Z,12Z,15Z)/22:5(7Z,10Z,13Z,16Z,19Z)/0:0); DG(18:4(6Z,9Z,12Z,15Z)/22:6(4Z,7Z,10Z,13Z,16Z,19Z)/0:0); DG(18:4(6Z,9Z,12Z,15Z)/24:0/0:0); DG(18:4(6Z,9Z,12Z,15Z)/24:1(15Z)/0:0); DG(20:0/14:0/0:0); DG(20:0/14:1(9Z)/0:0); DG(20:0/15:0/0:0); DG(20:0/16:0/0:0); DG(20:0/16:1(9Z)/0:0); DG(20:0/18:0/0:0); DG(20:0/18:1(11Z)/0:0); DG(20:0/18:1(9Z)/0:0); DG(20:0/18:2(9Z,12Z)/0:0); DG(20:0/18:3(6Z,9Z,12Z)/0:0); DG(20:0/18:3(9Z,12Z,15Z)/0:0); DG(20:0/18:4(6Z,9Z,12Z,15Z)/0:0); DG(20:0/20:0/0:0); DG(20:0/20:1(11Z)/0:0); DG(20:0/20:2(11Z,14Z)/0:0); DG(20:0/20:3(5Z,8Z,11Z)/0:0); DG(20:0/20:3(8Z,11Z,14Z)/0:0); DG(20:0/20:4(5Z,8Z,11Z,14Z)/0:0); DG(20:0/20:4(8Z,11Z,14Z,17Z)/0:0); DG(20:0/20:5(5Z,8Z,11Z,14Z,17Z)/0:0); DG(20:0/22:0/0:0); DG(20:0/22:1(13Z)/0:0); DG(20:0/22:2(13Z,16Z)/0:0); DG(20:0/22:4(7Z,10Z,13Z,16Z)/0:0); DG(20:0/22:5(4Z,7Z,10Z,13Z,16Z)/0:0); DG(20:0/22:5(7Z,10Z,13Z,16Z,19Z)/0:0); DG(20:0/22:6(4Z,7Z,10Z,13Z,16Z,19Z)/0:0); DG(20:0/24:0/0:0); DG(20:0/24:1(15Z)/0:0); DG(20:1(11Z)/14:0/0:0); DG(20:1(11Z)/14:1(9Z)/0:0); DG(20:1(11Z)/15:0/0:0); DG(20:1(11Z)/16:0/0:0); DG(20:1(11Z)/16:1(9Z)/0:0); DG(20:1(11Z)/18:0/0:0); DG(20:1(11Z)/18:1(11Z)/0:0); DG(20:1(11Z)/18:1(9Z)/0:0); DG(20:1(11Z)/18:2(9Z,12Z)/0:0); DG(20:1(11Z)/18:3(6Z,9Z,12Z)/0:0); DG(20:1(11Z)/18:3(9Z,12Z,15Z)/0:0); DG(20:1(11Z)/18:4(6Z,9Z,12Z,15Z)/0:0); DG(20:1(11Z)/20:0/0:0); DG(20:1(11Z)/20:1(11Z)/0:0); DG(20:1(11Z)/20:2(11Z,14Z)/0:0); DG(20:1(11Z)/20:3(5Z,8Z,11Z)/0:0); DG(20:1(11Z)/20:3(8Z,11Z,14Z)/0:0); DG(20:1(11Z)/20:4(5Z,8Z,11Z,14Z)/0:0); DG(20:1(11Z)/20:4(8Z,11Z,14Z,17Z)/0:0); DG(20:1(11Z)/20:5(5Z,8Z,11Z,14Z,17Z)/0:0); DG(20:1(11Z)/22:0/0:0); DG(20:1(11Z)/22:1(13Z)/0:0); DG(20:1(11Z)/22:2(13Z,16Z)/0:0); DG(20:1(11Z)/22:4(7Z,10Z,13Z,16Z)/0:0); DG(20:1(11Z)/22:5(4Z,7Z,10Z,13Z,16Z)/0:0); DG(20:1(11Z)/22:5(7Z,10Z,13Z,16Z,19Z)/0:0); DG(20:1(11Z)/22:6(4Z,7Z,10Z,13Z,16Z,19Z)/0:0); DG(20:1(11Z)/24:0/0:0); DG(20:1(11Z)/24:1(15Z)/0:0); DG(20:2(11Z,14Z)/14:0/0:0); DG(20:2(11Z,14Z)/14:1(9Z)/0:0); DG(20:2(11Z,14Z)/15:0/0:0); DG(20:2(11Z,14Z)/16:0/0:0); DG(20:2(11Z,14Z)/16:1(9Z)/0:0); DG(20:2(11Z,14Z)/18:0/0:0); DG(20:2(11Z,14Z)/18:1(11Z)/0:0); DG(20:2(11Z,14Z)/18:1(9Z)/0:0); DG(20:2(11Z,14Z)/18:2(9Z,12Z)/0:0); DG(20:2(11Z,14Z)/18:3(6Z,9Z,12Z)/0:0); DG(20:2(11Z,14Z)/18:3(9Z,12Z,15Z)/0:0); DG(20:2(11Z,14Z)/18:4(6Z,9Z,12Z,15Z)/0:0); DG(20:2(11Z,14Z)/20:0/0:0); DG(20:2(11Z,14Z)/20:1(11Z)/0:0); DG(20:2(11Z,14Z)/20:2(11Z,14Z)/0:0); DG(20:2(11Z,14Z)/20:3(5Z,8Z,11Z)/0:0); DG(20:2(11Z,14Z)/20:3(8Z,11Z,14Z)/0:0); DG(20:2(11Z,14Z)/20:4(5Z,8Z,11Z,14Z)/0:0); DG(20:2(11Z,14Z)/20:4(8Z,11Z,14Z,17Z)/0:0); DG(20:2(11Z,14Z)/20:5(5Z,8Z,11Z,14Z,17Z)/0:0); DG(20:2(11Z,14Z)/22:0/0:0); DG(20:2(11Z,14Z)/22:1(13Z)/0:0); DG(20:2(11Z,14Z)/22:2(13Z,16Z)/0:0); DG(20:2(11Z,14Z)/22:4(7Z,10Z,13Z,16Z)/0:0); DG(20:2(11Z,14Z)/22:5(4Z,7Z,10Z,13Z,16Z)/0:0); DG(20:2(11Z,14Z)/22:5(7Z,10Z,13Z,16Z,19Z)/0:0); DG(20:2(11Z,14Z)/22:6(4Z,7Z,10Z,13Z,16Z,19Z)/0:0); DG(20:2(11Z,14Z)/24:0/0:0); DG(20:2(11Z,14Z)/24:1(15Z)/0:0); DG(20:3(5Z,8Z,11Z)/14:0/0:0); DG(20:3(5Z,8Z,11Z)/14:1(9Z)/0:0); DG(20:3(5Z,8Z,11Z)/15:0/0:0); DG(20:3(5Z,8Z,11Z)/16:0/0:0); DG(20:3(5Z,8Z,11Z)/16:1(9Z)/0:0); DG(20:3(5Z,8Z,11Z)/18:0/0:0); DG(20:3(5Z,8Z,11Z)/18:1(11Z)/0:0); DG(20:3(5Z,8Z,11Z)/18:1(9Z)/0:0); DG(20:3(5Z,8Z,11Z)/18:2(9Z,12Z)/0:0); DG(20:3(5Z,8Z,11Z)/18:3(6Z,9Z,12Z)/0:0); DG(20:3(5Z,8Z,11Z)/18:3(9Z,12Z,15Z)/0:0); DG(20:3(5Z,8Z,11Z)/18:4(6Z,9Z,12Z,15Z)/0:0); DG(20:3(5Z,8Z,11Z)/20:0/0:0); DG(20:3(5Z,8Z,11Z)/20:1(11Z)/0:0); DG(20:3(5Z,8Z,11Z)/20:2(11Z,14Z)/0:0); DG(20:3(5Z,8Z,11Z)/20:3(5Z,8Z,11Z)/0:0); DG(20:3(5Z,8Z,11Z)/20:3(8Z,11Z,14Z)/0:0); DG(20:3(5Z,8Z,11Z)/20:4(5Z,8Z,11Z,14Z)/0:0); DG(20:3(5Z,8Z,11Z)/20:4(8Z,11Z,14Z,17Z)/0:0); DG(20:3(5Z,8Z,11Z)/20:5(5Z,8Z,11Z,14Z,17Z)/0:0); DG(20:3(5Z,8Z,11Z)/22:0/0:0); DG(20:3(5Z,8Z,11Z)/22:1(13Z)/0:0); DG(20:3(5Z,8Z,11Z)/22:2(13Z,16Z)/0:0); DG(20:3(5Z,8Z,11Z)/22:4(7Z,10Z,13Z,16Z)/0:0); DG(20:3(5Z,8Z,11Z)/22:5(4Z,7Z,10Z,13Z,16Z)/0:0); DG(20:3(5Z,8Z,11Z)/22:5(7Z,10Z,13Z,16Z,19Z)/0:0); DG(20:3(5Z,8Z,11Z)/22:6(4Z,7Z,10Z,13Z,16Z,19Z)/0:0); DG(20:3(5Z,8Z,11Z)/24:0/0:0); DG(20:3(5Z,8Z,11Z)/24:1(15Z)/0:0); DG(20:3(8Z,11Z,14Z)/14:0/0:0); DG(20:3(8Z,11Z,14Z)/14:1(9Z)/0:0); DG(20:3(8Z,11Z,14Z)/15:0/0:0); DG(20:3(8Z,11Z,14Z)/16:0/0:0); DG(20:3(8Z,11Z,14Z)/16:1(9Z)/0:0); DG(20:3(8Z,11Z,14Z)/18:0/0:0); DG(20:3(8Z,11Z,14Z)/18:1(11Z)/0:0); DG(20:3(8Z,11Z,14Z)/18:1(9Z)/0:0); DG(20:3(8Z,11Z,14Z)/18:2(9Z,12Z)/0:0); DG(20:3(8Z,11Z,14Z)/18:3(6Z,9Z,12Z)/0:0); DG(20:3(8Z,11Z,14Z)/18:3(9Z,12Z,15Z)/0:0); DG(20:3(8Z,11Z,14Z)/18:4(6Z,9Z,12Z,15Z)/0:0); DG(20:3(8Z,11Z,14Z)/20:0/0:0); DG(20:3(8Z,11Z,14Z)/20:1(11Z)/0:0); DG(20:3(8Z,11Z,14Z)/20:2(11Z,14Z)/0:0); DG(20:3(8Z,11Z,14Z)/20:3(5Z,8Z,11Z)/0:0); DG(20:3(8Z,11Z,14Z)/20:3(8Z,11Z,14Z)/0:0); DG(20:3(8Z,11Z,14Z)/20:4(5Z,8Z,11Z,14Z)/0:0); DG(20:3(8Z,11Z,14Z)/20:4(8Z,11Z,14Z,17Z)/0:0); DG(20:3(8Z,11Z,14Z)/20:5(5Z,8Z,11Z,14Z,17Z)/0:0); DG(20:3(8Z,11Z,14Z)/22:0/0:0); DG(20:3(8Z,11Z,14Z)/22:1(13Z)/0:0); DG(20:3(8Z,11Z,14Z)/22:2(13Z,16Z)/0:0); DG(20:3(8Z,11Z,14Z)/22:4(7Z,10Z,13Z,16Z)/0:0); DG(20:3(8Z,11Z,14Z)/22:5(4Z,7Z,10Z,13Z,16Z)/0:0); DG(20:3(8Z,11Z,14Z)/22:5(7Z,10Z,13Z,16Z,19Z)/0:0); DG(20:3(8Z,11Z,14Z)/22:6(4Z,7Z,10Z,13Z,16Z,19Z)/0:0); DG(20:3(8Z,11Z,14Z)/24:0/0:0); DG(20:3(8Z,11Z,14Z)/24:1(15Z)/0:0); DG(20:4(5Z,8Z,11Z,14Z)/14:0/0:0); DG(20:4(5Z,8Z,11Z,14Z)/14:1(9Z)/0:0); DG(20:4(5Z,8Z,11Z,14Z)/15:0/0:0); DG(20:4(5Z,8Z,11Z,14Z)/16:0/0:0); DG(20:4(5Z,8Z,11Z,14Z)/16:1(9Z)/0:0); DG(20:4(5Z,8Z,11Z,14Z)/18:0/0:0); DG(20:4(5Z,8Z,11Z,14Z)/18:1(11Z)/0:0); DG(20:4(5Z,8Z,11Z,14Z)/18:1(9Z)/0:0); DG(20:4(5Z,8Z,11Z,14Z)/18:2(9Z,12Z)/0:0); DG(20:4(5Z,8Z,11Z,14Z)/18:3(6Z,9Z,12Z)/0:0); DG(20:4(5Z,8Z,11Z,14Z)/18:3(9Z,12Z,15Z)/0:0); DG(20:4(5Z,8Z,11Z,14Z)/18:4(6Z,9Z,12Z,15Z)/0:0); DG(20:4(5Z,8Z,11Z,14Z)/20:0/0:0); DG(20:4(5Z,8Z,11Z,14Z)/20:1(11Z)/0:0); DG(20:4(5Z,8Z,11Z,14Z)/20:2(11Z,14Z)/0:0); DG(20:4(5Z,8Z,11Z,14Z)/20:3(5Z,8Z,11Z)/0:0); DG(20:4(5Z,8Z,11Z,14Z)/20:3(8Z,11Z,14Z)/0:0); DG(20:4(5Z,8Z,11Z,14Z)/20:4(5Z,8Z,11Z,14Z)/0:0); DG(20:4(5Z,8Z,11Z,14Z)/20:4(8Z,11Z,14Z,17Z)/0:0); DG(20:4(5Z,8Z,11Z,14Z)/20:5(5Z,8Z,11Z,14Z,17Z)/0:0); DG(20:4(5Z,8Z,11Z,14Z)/22:0/0:0); DG(20:4(5Z,8Z,11Z,14Z)/22:1(13Z)/0:0); DG(20:4(5Z,8Z,11Z,14Z)/22:2(13Z,16Z)/0:0); DG(20:4(5Z,8Z,11Z,14Z)/22:4(7Z,10Z,13Z,16Z)/0:0); DG(20:4(5Z,8Z,11Z,14Z)/22:5(4Z,7Z,10Z,13Z,16Z)/0:0); DG(20:4(5Z,8Z,11Z,14Z)/22:5(7Z,10Z,13Z,16Z,19Z)/0:0); DG(20:4(5Z,8Z,11Z,14Z)/22:6(4Z,7Z,10Z,13Z,16Z,19Z)/0:0); DG(20:4(5Z,8Z,11Z,14Z)/24:0/0:0); DG(20:4(5Z,8Z,11Z,14Z)/24:1(15Z)/0:0); DG(20:4(8Z,11Z,14Z,17Z)/14:0/0:0); DG(20:4(8Z,11Z,14Z,17Z)/14:1(9Z)/0:0); DG(20:4(8Z,11Z,14Z,17Z)/15:0/0:0); DG(20:4(8Z,11Z,14Z,17Z)/16:0/0:0); DG(20:4(8Z,11Z,14Z,17Z)/16:1(9Z)/0:0); DG(20:4(8Z,11Z,14Z,17Z)/18:0/0:0); DG(20:4(8Z,11Z,14Z,17Z)/18:1(11Z)/0:0); DG(20:4(8Z,11Z,14Z,17Z)/18:1(9Z)/0:0); DG(20:4(8Z,11Z,14Z,17Z)/18:2(9Z,12Z)/0:0); DG(20:4(8Z,11Z,14Z,17Z)/18:3(6Z,9Z,12Z)/0:0); DG(20:4(8Z,11Z,14Z,17Z)/18:3(9Z,12Z,15Z)/0:0); DG(20:4(8Z,11Z,14Z,17Z)/18:4(6Z,9Z,12Z,15Z)/0:0); DG(20:4(8Z,11Z,14Z,17Z)/20:0/0:0); DG(20:4(8Z,11Z,14Z,17Z)/20:1(11Z)/0:0); DG(20:4(8Z,11Z,14Z,17Z)/20:2(11Z,14Z)/0:0); DG(20:4(8Z,11Z,14Z,17Z)/20:3(5Z,8Z,11Z)/0:0); DG(20:4(8Z,11Z,14Z,17Z)/20:3(8Z,11Z,14Z)/0:0); DG(20:4(8Z,11Z,14Z,17Z)/20:4(5Z,8Z,11Z,14Z)/0:0); DG(20:4(8Z,11Z,14Z,17Z)/20:4(8Z,11Z,14Z,17Z)/0:0); DG(20:4(8Z,11Z,14Z,17Z)/20:5(5Z,8Z,11Z,14Z,17Z)/0:0); DG(20:4(8Z,11Z,14Z,17Z)/22:0/0:0); DG(20:4(8Z,11Z,14Z,17Z)/22:1(13Z)/0:0); DG(20:4(8Z,11Z,14Z,17Z)/22:2(13Z,16Z)/0:0); DG(20:4(8Z,11Z,14Z,17Z)/22:4(7Z,10Z,13Z,16Z)/0:0); DG(20:4(8Z,11Z,14Z,17Z)/22:5(4Z,7Z,10Z,13Z,16Z)/0:0); DG(20:4(8Z,11Z,14Z,17Z)/22:5(7Z,10Z,13Z,16Z,19Z)/0:0); DG(20:4(8Z,11Z,14Z,17Z)/22:6(4Z,7Z,10Z,13Z,16Z,19Z)/0:0); DG(20:4(8Z,11Z,14Z,17Z)/24:0/0:0); DG(20:4(8Z,11Z,14Z,17Z)/24:1(15Z)/0:0); DG(20:5(5Z,8Z,11Z,14Z,17Z)/14:0/0:0); DG(20:5(5Z,8Z,11Z,14Z,17Z)/14:1(9Z)/0:0); DG(20:5(5Z,8Z,11Z,14Z,17Z)/15:0/0:0); DG(20:5(5Z,8Z,11Z,14Z,17Z)/16:0/0:0); DG(20:5(5Z,8Z,11Z,14Z,17Z)/16:1(9Z)/0:0); DG(20:5(5Z,8Z,11Z,14Z,17Z)/18:0/0:0); DG(20:5(5Z,8Z,11Z,14Z,17Z)/18:1(11Z)/0:0); DG(20:5(5Z,8Z,11Z,14Z,17Z)/18:1(9Z)/0:0); DG(20:5(5Z,8Z,11Z,14Z,17Z)/18:2(9Z,12Z)/0:0); DG(20:5(5Z,8Z,11Z,14Z,17Z)/18:3(6Z,9Z,12Z)/0:0); DG(20:5(5Z,8Z,11Z,14Z,17Z)/18:3(9Z,12Z,15Z)/0:0); DG(20:5(5Z,8Z,11Z,14Z,17Z)/18:4(6Z,9Z,12Z,15Z)/0:0); DG(20:5(5Z,8Z,11Z,14Z,17Z)/20:0/0:0); DG(20:5(5Z,8Z,11Z,14Z,17Z)/20:1(11Z)/0:0); DG(20:5(5Z,8Z,11Z,14Z,17Z)/20:2(11Z,14Z)/0:0); DG(20:5(5Z,8Z,11Z,14Z,17Z)/20:3(5Z,8Z,11Z)/0:0); DG(20:5(5Z,8Z,11Z,14Z,17Z)/20:3(8Z,11Z,14Z)/0:0); DG(20:5(5Z,8Z,11Z,14Z,17Z)/20:4(5Z,8Z,11Z,14Z)/0:0); DG(20:5(5Z,8Z,11Z,14Z,17Z)/20:4(8Z,11Z,14Z,17Z)/0:0); DG(20:5(5Z,8Z,11Z,14Z,17Z)/20:5(5Z,8Z,11Z,14Z,17Z)/0:0); DG(20:5(5Z,8Z,11Z,14Z,17Z)/22:0/0:0); DG(20:5(5Z,8Z,11Z,14Z,17Z)/22:1(13Z)/0:0); DG(20:5(5Z,8Z,11Z,14Z,17Z)/22:2(13Z,16Z)/0:0); DG(20:5(5Z,8Z,11Z,14Z,17Z)/22:4(7Z,10Z,13Z,16Z)/0:0); DG(20:5(5Z,8Z,11Z,14Z,17Z)/22:5(4Z,7Z,10Z,13Z,16Z)/0:0); DG(20:5(5Z,8Z,11Z,14Z,17Z)/22:5(7Z,10Z,13Z,16Z,19Z)/0:0); DG(20:5(5Z,8Z,11Z,14Z,17Z)/22:6(4Z,7Z,10Z,13Z,16Z,19Z)/0:0); DG(20:5(5Z,8Z,11Z,14Z,17Z)/24:0/0:0); DG(20:5(5Z,8Z,11Z,14Z,17Z)/24:1(15Z)/0:0); DG(22:0/14:0/0:0); DG(22:0/14:1(9Z)/0:0); DG(22:0/15:0/0:0); DG(22:0/16:0/0:0); DG(22:0/16:1(9Z)/0:0); DG(22:0/18:0/0:0); DG(22:0/18:1(11Z)/0:0); DG(22:0/18:1(9Z)/0:0); DG(22:0/18:2(9Z,12Z)/0:0); DG(22:0/18:3(6Z,9Z,12Z)/0:0); DG(22:0/18:3(9Z,12Z,15Z)/0:0); DG(22:0/18:4(6Z,9Z,12Z,15Z)/0:0); DG(22:0/20:0/0:0); DG(22:0/20:1(11Z)/0:0); DG(22:0/20:2(11Z,14Z)/0:0); DG(22:0/20:3(5Z,8Z,11Z)/0:0); DG(22:0/20:3(8Z,11Z,14Z)/0:0); DG(22:0/20:4(5Z,8Z,11Z,14Z)/0:0)

Protein: RAS guanyl-releasing protein 2 (gene RASGRP2, UniProt Q7LDG7, HMDBP07720, locus 11q13); also called CalDAG-GEFI, Calcium and DAG-regulated guanine nucleotide exchange factor I, Cdc25-like protein, F25B3.3 kinase-like protein, hCDC25L (part 1 of 2)